1167_or_mb1_mdr_rdr_dp_mb2_lib_bz_fix (JorgeAEP/JorgeEspejel_MasterThesis): Murein Biosynthesis
Organism: an organism or community that the file does not name
15 reactions and 10 genes.
The model file names no subsystems; reactions are grouped by the subsystem or pathway that their identifiers have in BiGG, VMH, KEGG or MetaCyc, so a group may be only a fragment of its pathway.

1. Murein polymerizing transglycosylase
   2 Undecaprenyl-diphospho-N-acetylmuramoyl-(N-acetylglucosamine)-L-ala-D-glu-meso-2,6-diaminopimeloyl-D-ala-D-ala [cytosol] => 2 H+ [cytosol] + Two linked disacharide pentapeptide murein units (uncrosslinked, middle of chain) [periplasm] + 2 Undecaprenyl diphosphate [cytosol]
   Genes: BDLOJB_02402 or BDLOJB_03037 or BDLOJB_03326 or BDLOJB_03330 or (BDLOJB_02117 and BDLOJB_03330) or (BDLOJB_03037 and BDLOJB_03330)
   MetaNetX MNXR143249

2. Murein crosslinking transpeptidase 1A:(A2pm->D-ala) (periplasm)
   Two linked disacharide pentapeptide murein units (uncrosslinked, middle of chain) => D-Alanine + Two disacharide linked murein units, pentapeptide crosslinked tetrapeptide (A2pm->D-ala) (middle of chain)  (periplasm)
   Genes: BDLOJB_02954
   MetaNetX MNXR101426

3. Murein D,D-carboxypeptidase (murein5px4p) (periplasm), EC 3.4.16.4
   H2O + Two disacharide linked murein units, pentapeptide crosslinked tetrapeptide (A2pm->D-ala) (middle of chain) => D-Alanine + Two disacharide linked murein units, tetrapeptide corsslinked tetrapeptide (A2pm->D-ala) (middle of chain)  (periplasm)
   Genes: BDLOJB_02000 or BDLOJB_03461
   MetaNetX MNXR143206

4. Murein L,D-carboxypeptidase (murein5px4p) (periplasm), EC 3.4.17.13
   H2O + Two disacharide linked murein units, pentapeptide crosslinked tetrapeptide (A2pm->D-ala) (middle of chain) => D-Alanyl-D-alanine + Two disacharide linked murein units, tripeptide crosslinked tetrapeptide (A2pm->D-ala) (middle of chain)  (periplasm)
   Genes: BDLOJB_03289
   MetaNetX MNXR143237

5. Murein crosslinking transpeptidase 1B:(A2pm->A2pm) (periplasm)
   Two linked disacharide pentapeptide murein units (uncrosslinked, middle of chain) => D-Alanyl-D-alanine + Two disacharide linked murein units, pentapeptide corsslinked tripeptide (A2pm->A2pm) (middle of chain)  (periplasm)
   Genes: BDLOJB_02954 or BDLOJB_03289
   MetaNetX MNXR143204

6. Murein L,D-carboxypeptidase (murein5px3p) (periplasm), EC 3.4.17.13
   H2O + Two disacharide linked murein units, pentapeptide corsslinked tripeptide (A2pm->A2pm) (middle of chain) => D-Alanyl-D-alanine + Two disacharide linked murein units, tripeptide crosslinked tripeptide (A2pm->A2pm) (middle of chain)  (periplasm)
   Genes: BDLOJB_03289
   MetaNetX MNXR143241

7. Murein D,D-carboxypeptidase (murein5p5p) (periplasm), EC 3.4.16.4
   H2O + Two linked disacharide pentapeptide murein units (uncrosslinked, middle of chain) => D-Alanine + Two linked disacharide pentapeptide and tetrapeptide murein units (uncrosslinked, middle of chain)  (periplasm)
   Genes: BDLOJB_02000 or BDLOJB_03461
   MetaNetX MNXR101431

8. Murein D,D-carboxypeptidase (murein5p4p) (periplasm), EC 3.4.16.4
   H2O + Two linked disacharide pentapeptide and tetrapeptide murein units (uncrosslinked, middle of chain) => D-Alanine + Two linked disacharide tetrapeptide murein units (uncrosslinked, middle of chain)  (periplasm)
   Genes: BDLOJB_02000 or BDLOJB_03461
   MetaNetX MNXR143208

9. Murein L,D-carboxypeptidase (murein4p4p) (periplasm), EC 3.4.17.13
   H2O + Two linked disacharide tetrapeptide murein units (uncrosslinked, middle of chain) => D-Alanine + Two linked disacharide tetrapeptide and tripeptide murein units (uncrosslinked, middle of chain)  (periplasm)
   Genes: BDLOJB_03289
   MetaNetX MNXR143238

10. Murein L,D-carboxypeptidase (murein4p3p) (periplasm), EC 3.4.17.13
   H2O + Two linked disacharide tetrapeptide and tripeptide murein units (uncrosslinked, middle of chain) => D-Alanine + Two linked disacharide tripeptide murein units (uncrosslinked, middle of chain)  (periplasm)
   Genes: BDLOJB_03289
   MetaNetX MNXR143240

11. Murein L,D-carboxypeptidase (murein5p5p) (periplasm), EC 3.4.17.13
   H2O + Two linked disacharide pentapeptide murein units (uncrosslinked, middle of chain) => D-Alanyl-D-alanine + Two linked disacharide pentapeptide and tripeptide murein units (uncrosslinked, middle of chain)  (periplasm)
   Genes: BDLOJB_03289
   MetaNetX MNXR143239

12. Murein D,D-carboxypeptidase (murein5p3p) (periplasm), EC 3.4.16.4
   H2O + Two linked disacharide pentapeptide and tripeptide murein units (uncrosslinked, middle of chain) => D-Alanine + Two linked disacharide tetrapeptide and tripeptide murein units (uncrosslinked, middle of chain)  (periplasm)
   Genes: BDLOJB_02000 or BDLOJB_03461
   MetaNetX MNXR143209

13. Murein polymerizing transglycosylase 2 (three linked units)
   Two linked disacharide pentapeptide murein units (uncrosslinked, middle of chain) [periplasm] + Undecaprenyl-diphospho-N-acetylmuramoyl-(N-acetylglucosamine)-L-ala-D-glu-meso-2,6-diaminopimeloyl-D-ala-D-ala [cytosol] => H+ [cytosol] + Three linked disacharide pentapeptide murein units (uncrosslinked, middle of chain) [periplasm] + Undecaprenyl diphosphate [cytosol]
   Genes: BDLOJB_02327 or BDLOJB_03037 or BDLOJB_03330 or (BDLOJB_02117 and BDLOJB_03330) or (BDLOJB_03037 and BDLOJB_03330)
   MetaNetX MNXR143250

14. Murein crosslinking transpeptidase 1A:(A2pm->D-ala) (periplasm)
   Three linked disacharide pentapeptide murein units (uncrosslinked, middle of chain) => 2 D-Alanine + Three disacharide linked murein units (pentapeptide crosslinked tetrapeptide (A2pm->D-ala) tetrapeptide corsslinked tetrapeptide (A2pm->D-ala)) (middle of chain)  (periplasm)
   Genes: BDLOJB_02954
   MetaNetX MNXR143205

15. Murein D,D-carboxypeptidase (murein5px4px4p) (periplasm), EC 3.4.16.4
   H2O + Three disacharide linked murein units (pentapeptide crosslinked tetrapeptide (A2pm->D-ala) tetrapeptide corsslinked tetrapeptide (A2pm->D-ala)) (middle of chain) => D-Alanine + Three disacharide linked murein units (tetrapeptide crosslinked tetrapeptide (A2pm->D-ala) & tetrapeptide corsslinked tetrapeptide (A2pm->D-ala)) (middle of chain)  (periplasm)
   Genes: BDLOJB_02000 or BDLOJB_03461
   MetaNetX MNXR143207